One subsystem of Lreu_LR10 (Lactobacillus_reuteri_MM41A_GEM), a genome-scale metabolic model of Limosilactobacillus reuteri: 3 reactions and 2 genes.
The model file names no subsystems; reactions are grouped by the subsystem or pathway that their identifiers have in BiGG, VMH, KEGG or MetaCyc, so a group may be only a fragment of its pathway.

- Cytosine + Alpha-D-Ribose 1-phosphate ⇌ Cytidine + Phosphate in the cytosol. Pyrimidine-nucleoside phosphorylase (cytosine) (EC 2.4.2.2), encoded by DKZ22_04880.
- Cytidine + ITP → CMP + H+ + IDP in the cytosol. ITP:cytidine 5'-phosphotransferase (EC 2.7.1.48), encoded by DKZ22_03625.
- ITP + Uridine → H+ + IDP + UMP in the cytosol. Uridine kinase (ITP:Uridine) (EC 2.7.1.48), encoded by DKZ22_03625.

Genes: DKZ22_03625, DKZ22_04880

Subsystem: Pyrimidine metabolism